# Biosynthesis of secondary metabolites - Paraconexibacter antarcticus (part 3 of 3)
KEGG pathway parn01110
Organism: Paraconexibacter antarcticus (Prokaryotes > Bacteria > Actinomycetota > Paraconexibacter)
Genes are placed on KEGG's reference pathway by orthology. The organism may not use every step.

Further reactions
ADP <=> ATP. ATP + NDP <=> ADP + Nucleoside triphosphate (R00331, EC 2.7.4.6). Catalysed by nucleoside-diphosphate kinase: ndk (NBH00_13470).
L-Glutamate 5-semialdehyde <=> L-Glutamyl 5-phosphate. L-Glutamate 5-semialdehyde + Orthophosphate + NADP+ <=> L-Glutamyl 5-phosphate + NADPH + H+ (R03313, EC 1.2.1.41). Catalysed by glutamate-5-semialdehyde dehydrogenase: NBH00_13595.
N-Acetyl-L-glutamate 5-semialdehyde <=> N-Acetyl-L-glutamate 5-phosphate. N-Acetyl-L-glutamate 5-semialdehyde + Orthophosphate + NADP+ <=> N-Acetyl-L-glutamate 5-phosphate + NADPH + H+ (R03443, EC 1.2.1.38). Catalysed by N-acetyl-gamma-glutamyl-phosphate reductase: argC (NBH00_13090).
sn-Glycerol 3-phosphate <=> Glycerone phosphate. sn-Glycerol 3-phosphate + NAD+ <=> Glycerone phosphate + NADH + H+ (R00842, EC 1.1.1.94). Catalysed by glycerol-3-phosphate dehydrogenase (NAD(P)+): NBH00_01630, NBH00_10065, NBH00_23370.
sn-Glycerol 3-phosphate <=> Glycerone phosphate. sn-Glycerol 3-phosphate + NADP+ <=> Glycerone phosphate + NADPH + H+ (R00844, EC 1.1.1.94). Catalysed by glycerol-3-phosphate dehydrogenase (NAD(P)+): NBH00_01630, NBH00_10065, NBH00_23370.
sn-Glycerol 3-phosphate <=> Glycerone phosphate. sn-Glycerol 3-phosphate + FAD <=> Glycerone phosphate + FADH2 (R00848, EC 1.1.5.3). Catalysed by glycerol-3-phosphate dehydrogenase: NBH00_17715.
sn-Glycerol 3-phosphate <=> 1-Acyl-sn-glycerol 3-phosphate. sn-Glycerol 3-phosphate + Acyl-CoA <=> 1-Acyl-sn-glycerol 3-phosphate + CoA (R00851, EC 2.3.1.15). Catalysed by glycerol-3-phosphate O-acyltransferase: NBH00_20620, NBH00_23380.
D-Ribulose 5-phosphate <=> D-Xylulose 5-phosphate (R01529, EC 5.1.3.1). Catalysed by ribulose-phosphate 3-epimerase: rpe (NBH00_17400).
2-Polyprenyl-6-methoxy-1,4-benzoquinone <=> 2-Polyprenyl-3-methyl-6-methoxy-1,4-benzoquinone. 2-Polyprenyl-6-methoxy-1,4-benzoquinone + S-Adenosyl-L-methionine <=> 2-Polyprenyl-3-methyl-6-methoxy-1,4-benzoquinone + S-Adenosyl-L-homocysteine (R08774). Catalysed by demethylmenaquinone methyltransferase / 2-methoxy-6-polyprenyl-1,4-benzoquinol methylase: ubiE.
D-Fructose 6-phosphate <=> D-Fructose 1,6-bisphosphate. ATP + D-Fructose 6-phosphate <=> ADP + D-Fructose 1,6-bisphosphate (R00756, EC 2.7.1.11). Catalysed by ATP-dependent phosphofructokinase / diphosphate-dependent phosphofructokinase: NBH00_05845.
D-Fructose 1,6-bisphosphate <=> Glycerone phosphate + D-Glyceraldehyde 3-phosphate (R01068, EC 4.1.2.13). Catalysed by fructose-bisphosphate aldolase, class I: NBH00_18925.
D-Glyceraldehyde 3-phosphate <=> Glycerone phosphate (R01015, EC 5.3.1.1). Catalysed by triosephosphate isomerase (TIM): tpiA (NBH00_07130).
D-Glyceraldehyde 3-phosphate <=> 3-Phospho-D-glyceroyl phosphate. D-Glyceraldehyde 3-phosphate + Orthophosphate + NAD+ <=> 3-Phospho-D-glyceroyl phosphate + NADH + H+ (R01061, EC 1.2.1.12). Catalysed by glyceraldehyde 3-phosphate dehydrogenase (phosphorylating): gap (NBH00_07120).
D-Glyceraldehyde 3-phosphate + D-Fructose 6-phosphate <=> D-Erythrose 4-phosphate + D-Xylulose 5-phosphate. D-Fructose 6-phosphate + D-Glyceraldehyde 3-phosphate <=> D-Erythrose 4-phosphate + D-Xylulose 5-phosphate (R01067, EC 2.2.1.1). Catalysed by transketolase: tkt (NBH00_00635).
D-Glyceraldehyde 3-phosphate + Sedoheptulose 7-phosphate <=> D-Xylulose 5-phosphate + D-Ribose 5-phosphate. Sedoheptulose 7-phosphate + D-Glyceraldehyde 3-phosphate <=> D-Ribose 5-phosphate + D-Xylulose 5-phosphate (R01641, EC 2.2.1.1). Catalysed by transketolase: tkt.
D-Ribose 5-phosphate <=> 5-Phospho-alpha-D-ribose 1-diphosphate. ATP + D-Ribose 5-phosphate <=> AMP + 5-Phospho-alpha-D-ribose 1-diphosphate (R01049, EC 2.7.6.1). Catalysed by ribose-phosphate pyrophosphokinase: NBH00_19075.
D-Ribose 5-phosphate <=> D-Ribulose 5-phosphate (R01056, EC 5.3.1.6). Catalysed by ribose 5-phosphate isomerase B: rpiB (NBH00_06325), NBH00_09550, NBH00_15080.
D-Glyceraldehyde 3-phosphate + Sedoheptulose 7-phosphate <=> D-Erythrose 4-phosphate + D-Fructose 6-phosphate. Sedoheptulose 7-phosphate + D-Glyceraldehyde 3-phosphate <=> D-Erythrose 4-phosphate + D-Fructose 6-phosphate (R08575, EC 2.2.1.2). Catalysed by transaldolase: tal (NBH00_09545).
D-Fructose 6-phosphate <=> D-Fructose 1,6-bisphosphate. D-Fructose 1,6-bisphosphate + H2O <=> D-Fructose 6-phosphate + Orthophosphate (R00762, EC 3.1.3.11). Catalysed by fructose-1,6-bisphosphatase II: glpX (NBH00_09590).
D-Fructose 6-phosphate <=> D-Fructose 1,6-bisphosphate. Diphosphate + D-Fructose 6-phosphate <=> Orthophosphate + D-Fructose 1,6-bisphosphate (R00764, EC 2.7.1.90). Catalysed by ATP-dependent phosphofructokinase / diphosphate-dependent phosphofructokinase: NBH00_05845.
L-2-Aminoadipate <=> 2-Oxoadipate. L-2-Aminoadipate + 2-Oxoglutarate <=> 2-Oxoadipate + L-Glutamate (R01939, EC 2.6.1.39). Catalysed by 2-aminoadipate transaminase: NBH00_01590, NBH00_03240, NBH00_25075.
2-Oxoadipate <=> Glutaryl-CoA. 2-Oxoadipate + CoA + NAD+ <=> Glutaryl-CoA + CO2 + NADH + H+ (R01933, EC 1.2.1.-). Catalysed by dihydrolipoyl dehydrogenase: lpdA.
Indole <=> L-Tryptophan. L-Serine + Indole <=> L-Tryptophan + H2O (R00674, EC 4.2.1.20). Catalysed by tryptophan synthase alpha chain: trpA; tryptophan synthase beta chain: trpB.
L-Arginine <=> Urea + L-Ornithine. L-Arginine + H2O <=> L-Ornithine + Urea (R00551, EC 3.5.3.1). Catalysed by arginase: NBH00_05710.
Urea <=> Urea-1-carboxylate. ATP + Urea + HCO3- <=> ADP + Orthophosphate + Urea-1-carboxylate (R00774, EC 6.3.4.6). Catalysed by urea/guanidine carboxylase: NBH00_03355.
Urea-1-carboxylate <=> CO2. Urea-1-carboxylate + H2O <=> 2 CO2 + 2 Ammonia (R00005, EC 3.5.1.54). Catalysed by allophanate hydrolase: atzF (NBH00_03360).
L-Arginine <=> Agmatine. L-Arginine <=> Agmatine + CO2 (R00566, EC 4.1.1.19). Catalysed by arginine decarboxylase: NBH00_06505.
Agmatine <=> N-Carbamoylputrescine. Agmatine + H2O <=> N-Carbamoylputrescine + Ammonia (R01416, EC 3.5.3.12). Catalysed by agmatine deiminase: NBH00_07165.
Propanoyl-CoA <=> (S)-Methylmalonyl-CoA. ATP + Propanoyl-CoA + HCO3- <=> ADP + Orthophosphate + (S)-Methylmalonyl-CoA (R01859, EC 6.4.1.3). Catalysed by propionyl-CoA carboxylase alpha subunit: NBH00_18260; acetyl-CoA/propionyl-CoA/long-chain acyl-CoA carboxylase, biotin carboxylase, biotin carboxyl carrier protein: NBH00_01945.
Prephenate <=> 3-(4-Hydroxyphenyl)pyruvate. Prephenate + NAD+ <=> 3-(4-Hydroxyphenyl)pyruvate + CO2 + NADH + H+ (R01728, EC 1.3.1.12). Catalysed by prephenate dehydrogenase: NBH00_17465.
Isocitrate <=> Oxalosuccinate. Isocitrate + NADP+ <=> Oxalosuccinate + NADPH + H+ (R01899, EC 1.1.1.42). Catalysed by isocitrate dehydrogenase: NBH00_19270.
Oxalosuccinate <=> 2-Oxoglutarate. Oxalosuccinate <=> 2-Oxoglutarate + CO2 (R00268, EC 1.1.1.42). Catalysed by isocitrate dehydrogenase: NBH00_19270.
(S)-Malate <=> Fumarate. (S)-Malate <=> Fumarate + H2O (R01082, EC 4.2.1.2). Catalysed by fumarate hydratase, class II: NBH00_24415.
alpha-D-Glucose 6-phosphate <=> beta-D-Glucose 6-phosphate (R02739, EC 5.3.1.9). Catalysed by glucose-6-phosphate isomerase: NBH00_09540; glucose/mannose-6-phosphate isomerase: NBH00_06440.
beta-D-Glucose 6-phosphate <=> D-Glucono-1,5-lactone 6-phosphate. beta-D-Glucose 6-phosphate + NADP+ <=> D-Glucono-1,5-lactone 6-phosphate + NADPH + H+ (R02736, EC 1.1.1.363, 1.1.1.49). Catalysed by glucose-6-phosphate 1-dehydrogenase: zwf (NBH00_09530).
D-Glucono-1,5-lactone 6-phosphate <=> 6-Phospho-D-gluconate. D-Glucono-1,5-lactone 6-phosphate + H2O <=> 6-Phospho-D-gluconate (R02035, EC 3.1.1.31). Catalysed by 6-phosphogluconolactonase: pgl (NBH00_09450).
6-Phospho-D-gluconate <=> D-Ribulose 5-phosphate. 6-Phospho-D-gluconate + NADP+ <=> D-Ribulose 5-phosphate + CO2 + NADPH + H+ (R01528, EC 1.1.1.44). Catalysed by 6-phosphogluconate dehydrogenase: gnd (NBH00_09535).
6-Phospho-D-gluconate <=> D-Ribulose 5-phosphate. 6-Phospho-D-gluconate + NAD+ <=> D-Ribulose 5-phosphate + CO2 + NADH + H+ (R10221, EC 1.1.1.343). Catalysed by 6-phosphogluconate dehydrogenase: gnd.
beta-D-Glucose 6-phosphate <=> D-Glucono-1,5-lactone 6-phosphate. beta-D-Glucose 6-phosphate + NAD+ <=> D-Glucono-1,5-lactone 6-phosphate + NADH + H+ (R10907, EC 1.1.1.363). Catalysed by glucose-6-phosphate 1-dehydrogenase: zwf.
alpha-D-Glucose 6-phosphate <=> beta-D-Fructose 6-phosphate (R02740, EC 5.3.1.9). Catalysed by glucose-6-phosphate isomerase: NBH00_09540; glucose/mannose-6-phosphate isomerase: NBH00_06440.
alpha-D-Glucose 6-phosphate <=> D-Fructose 6-phosphate (R13199, EC 5.3.1.9). Catalysed by glucose-6-phosphate isomerase: NBH00_09540; glucose/mannose-6-phosphate isomerase: NBH00_06440.
D-Glucose 6-phosphate <=> D-Glucose. ATP + D-Glucose <=> ADP + D-Glucose 6-phosphate (R00299, EC 2.7.1.2). Catalysed by glucokinase: NBH00_09555, NBH00_13275, NBH00_19155.
D-Glucose 6-phosphate <=> D-Fructose 6-phosphate (R00771, EC 5.3.1.9). Catalysed by glucose-6-phosphate isomerase: NBH00_09540; glucose/mannose-6-phosphate isomerase: NBH00_06440.
D-Glucose 6-phosphate <=> 1D-myo-Inositol 3-phosphate (R07324, EC 5.5.1.4). Catalysed by myo-inositol-1-phosphate synthase: NBH00_01020.
1D-myo-Inositol 3-phosphate <=> myo-Inositol. 1D-myo-Inositol 3-phosphate + H2O <=> myo-Inositol + Orthophosphate (R01187, EC 3.1.3.25). Catalysed by myo-inositol-1(or 4)-monophosphatase: NBH00_07420, NBH00_24280.
Starch <=> D-Glucose 1-phosphate. Starch + Orthophosphate <=> Amylose + D-Glucose 1-phosphate (R02111, EC 2.4.1.1). Catalysed by 4-alpha-glucanotransferase: NBH00_16645.
Starch <=> Maltose + Dextrin. Starch <=> Dextrin + Maltose (R02112, EC 3.2.1.1). Catalysed by maltose alpha-D-glucosyltransferase / alpha-amylase: treS (NBH00_16635).
Maltodextrin <=> Maltose. Maltodextrin + H2O <=> Maltose (R11262, EC 3.2.1.1). Catalysed by maltose alpha-D-glucosyltransferase / alpha-amylase: treS.
alpha,alpha-Trehalose <=> D-Glucose. alpha,alpha-Trehalose + H2O <=> 2 D-Glucose (R00010, EC 3.2.1.28). Catalysed by alpha,alpha-trehalase: NBH00_09430, NBH00_09455.
O-Succinyl-L-homoserine <=> Succinate + L-Cystathionine. O-Succinyl-L-homoserine + L-Cysteine <=> L-Cystathionine + Succinate (R03260, EC 2.5.1.48). Catalysed by cystathionine gamma-synthase: NBH00_10715.
Succinate <=> Succinyl-CoA. ATP + Succinate + CoA <=> ADP + Orthophosphate + Succinyl-CoA (R00405, EC 6.2.1.5). Catalysed by succinyl-CoA synthetase alpha subunit: sucD (NBH00_01905), NBH00_07185; succinyl-CoA synthetase beta subunit: sucC (NBH00_01910), NBH00_07190.
Succinate <=> Fumarate. Quinone + Succinate <=> Hydroquinone + Fumarate (R02164, EC 1.3.5.1). Catalysed by succinate dehydrogenase flavoprotein subunit: NBH00_19300; succinate dehydrogenase iron-sulfur subunit: NBH00_19305; succinate dehydrogenase cytochrome b subunit: NBH00_19310.
L-Threonine <=> Glycine. L-Threonine <=> Glycine + Acetaldehyde (R00751, EC 4.1.2.48). Catalysed by threonine aldolase: NBH00_21035.
L-Threonine <=> 2-Oxobutanoate. L-Threonine <=> 2-Oxobutanoate + Ammonia (R00996, EC 4.3.1.19). Catalysed by threonine dehydratase: ilvA.
beta-Citronellol <=> (R)-(+)-Citronellal. beta-Citronellol + NAD+ <=> (R)-(+)-Citronellal + NADH + H+ (R10125, EC 1.1.1.-). Catalysed by citronellol/citronellal dehydrogenase: NBH00_08400, NBH00_14950, NBH00_21755; citronellol/citronellal dehydrogenase: NBH00_21065.
Aminofructose 6-phosphate <=> Iminoerythrose 4-phosphate. Aminofructose 6-phosphate + D-Ribose 5-phosphate <=> Iminoerythrose 4-phosphate + Sedoheptulose 7-phosphate (R06590, EC 2.2.1.1). Catalysed by transketolase: tkt.
AMP <=> ADP. ATP + AMP <=> 2 ADP (R00127, EC 2.7.4.3). Catalysed by adenylate kinase: NBH00_04945.
IMP <=> 1-(5'-Phosphoribosyl)-5-formamido-4-imidazolecarboxamide. IMP + H2O <=> 1-(5'-Phosphoribosyl)-5-formamido-4-imidazolecarboxamide (R01127, EC 3.5.4.10). Catalysed by phosphoribosylaminoimidazolecarboxamide formyltransferase / IMP cyclohydrolase: purH (NBH00_01210).
IMP <=> Xanthosine 5'-phosphate. IMP + NAD+ + H2O <=> Xanthosine 5'-phosphate + NADH + H+ (R01130, EC 1.1.1.205). Catalysed by IMP dehydrogenase: NBH00_12415.
Xanthosine 5'-phosphate <=> Xanthine. Xanthosine 5'-phosphate + Diphosphate <=> Xanthine + 5-Phospho-alpha-D-ribose 1-diphosphate (R02142, EC 2.4.2.8). Catalysed by hypoxanthine phosphoribosyltransferase: hpt (NBH00_06255).
Xanthosine <=> Xanthine. Xanthosine + Orthophosphate <=> Xanthine + alpha-D-Ribose 1-phosphate (R02297, EC 2.4.2.1). Catalysed by purine-nucleoside phosphorylase: NBH00_06215; purine-nucleoside phosphorylase: NBH00_06170.
L-Asparagine <=> L-Aspartate. L-Asparagine + H2O <=> L-Aspartate + Ammonia (R00485, EC 3.5.1.1). Catalysed by L-asparaginase: NBH00_22115.
Sulfate <=> Adenylyl sulfate. ATP + Sulfate <=> Diphosphate + Adenylyl sulfate (R00529, EC 2.7.7.4). Catalysed by sulfate adenylyltransferase subunit 1: NBH00_01950; sulfate adenylyltransferase subunit 2: cysD (NBH00_01955).
N-Acetylornithine <=> L-Ornithine. N-Acetylornithine + H2O <=> Acetate + L-Ornithine (R00669, EC 3.5.1.16). Catalysed by acetylornithine deacetylase: NBH00_16350.
Ethanol <=> Acetaldehyde. Ethanol + NAD+ <=> Acetaldehyde + NADH + H+ (R00754, EC 1.1.1.1). Catalysed by S-(hydroxymethyl)glutathione dehydrogenase / alcohol dehydrogenase: NBH00_06870.
5-Phosphoribosylamine <=> 5-Phospho-alpha-D-ribose 1-diphosphate. 5-Phosphoribosylamine + Diphosphate + L-Glutamate <=> L-Glutamine + 5-Phospho-alpha-D-ribose 1-diphosphate + H2O (R01072, EC 2.4.2.14). Catalysed by amidophosphoribosyltransferase: purF (NBH00_01180).
L-Leucine <=> 4-Methyl-2-oxopentanoate. L-Leucine + H2O + NAD+ <=> 4-Methyl-2-oxopentanoate + Ammonia + NADH + H+ (R01088, EC 1.4.1.9). Catalysed by leucine dehydrogenase: NBH00_05445.
L-Leucine <=> 4-Methyl-2-oxopentanoate. L-Leucine + 2-Oxoglutarate <=> 4-Methyl-2-oxopentanoate + L-Glutamate (R01090, EC 2.6.1.42). Catalysed by branched-chain amino acid aminotransferase: NBH00_16315, NBH00_24925.
Butanoyl-CoA <=> Crotonoyl-CoA. Butanoyl-CoA + FAD <=> FADH2 + Crotonoyl-CoA (R01175, EC 1.3.3.6, 1.3.8.1, 1.3.8.7). Catalysed by acyl-CoA oxidase: NBH00_09185; butyryl-CoA dehydrogenase: NBH00_09845; acyl-CoA dehydrogenase: NBH00_02970, NBH00_04355, NBH00_04615, NBH00_05650, NBH00_06115, NBH00_08375, NBH00_12170, NBH00_19955, NBH00_22880.
alpha-D-Glucose <=> beta-D-Glucose (R01602, EC 5.1.3.3). Catalysed by aldose 1-epimerase: NBH00_14345.
beta-D-Glucose <=> beta-D-Glucose 6-phosphate. ATP + beta-D-Glucose <=> ADP + beta-D-Glucose 6-phosphate (R01600, EC 2.7.1.2). Catalysed by glucokinase: NBH00_09555, NBH00_13275, NBH00_19155.
Apo-[acyl-carrier protein] <=> Acyl-carrier protein. CoA + Apo-[acyl-carrier protein] <=> Adenosine 3',5'-bisphosphate + Acyl-carrier protein (R01625, EC 2.7.8.7). Catalysed by holo-[acyl-carrier protein] synthase: NBH00_12445.
alpha-D-Glucose <=> alpha-D-Glucose 6-phosphate. ATP + alpha-D-Glucose <=> ADP + alpha-D-Glucose 6-phosphate (R01786, EC 2.7.1.2). Catalysed by glucokinase: NBH00_09555, NBH00_13275, NBH00_19155.
(S)-3-Hydroxybutanoyl-CoA <=> Acetoacetyl-CoA. (S)-3-Hydroxybutanoyl-CoA + NAD+ <=> Acetoacetyl-CoA + NADH + H+ (R01975, EC 1.1.1.35). Catalysed by 3-hydroxyacyl-CoA dehydrogenase / enoyl-CoA hydratase / 3-hydroxybutyryl-CoA epimerase: NBH00_04375.
Streptomycin 6-phosphate <=> Streptomycin. Streptomycin 6-phosphate + H2O <=> Streptomycin + Orthophosphate (R02228, EC 3.1.3.39). Catalysed by streptomycin-6-phosphatase: NBH00_09850.
N-Acetylornithine <=> N-Acetyl-L-glutamate 5-semialdehyde. N-Acetylornithine + 2-Oxoglutarate <=> N-Acetyl-L-glutamate 5-semialdehyde + L-Glutamate (R02283, EC 2.6.1.11). Catalysed by acetylornithine/N-succinyldiaminopimelate aminotransferase: NBH00_13105.
Bilirubin beta-diglucuronide <=> D-Urobilinogen. Bilirubin beta-diglucuronide + 2 H2O + 3 Reduced acceptor <=> D-Urobilinogen + 2 D-Glucuronate + 3 Acceptor (R04979, EC 3.2.1.31). Catalysed by beta-glucuronidase: NBH00_07960, NBH00_24465.
Long-chain alcohol <=> Wax ester. Long-chain acyl-CoA + Long-chain alcohol <=> CoA + Wax ester (R13459, EC 2.3.1.75). Catalysed by wax synthase / diacylglycerol O-acyltransferase: NBH00_03035, NBH00_04105, NBH00_05435, NBH00_09415, NBH00_10870, NBH00_11005, NBH00_15950, NBH00_23365.
(S)-3-Hydroxybutanoyl-CoA <=> Crotonoyl-CoA. (S)-3-Hydroxybutanoyl-CoA <=> Crotonoyl-CoA + H2O (R03026, EC 4.2.1.17). Catalysed by enoyl-CoA hydratase: NBH00_01270, NBH00_03305, NBH00_08380; 3-hydroxyacyl-CoA dehydrogenase / enoyl-CoA hydratase / 3-hydroxybutyryl-CoA epimerase: NBH00_04375.
(S)-2-Methylbutanoyl-CoA <=> 2-Methylbut-2-enoyl-CoA. (S)-2-Methylbutanoyl-CoA + Acceptor <=> 2-Methylbut-2-enoyl-CoA + Reduced acceptor (R03172, EC 1.3.8.1, 1.3.8.5, 1.3.8.7). Catalysed by butyryl-CoA dehydrogenase: NBH00_09845; acyl-CoA dehydrogenase: NBH00_02970, NBH00_04355, NBH00_04615, NBH00_05650, NBH00_06115, NBH00_08375, NBH00_12170, NBH00_19955, NBH00_22880; short-chain 2-methylacyl-CoA dehydrogenase: NBH00_01865.
5-Phosphoribosylamine <=> 5'-Phosphoribosylglycinamide. ATP + 5-Phosphoribosylamine + Glycine <=> ADP + Orthophosphate + 5'-Phosphoribosylglycinamide (R04144, EC 6.3.4.13). Catalysed by phosphoribosylamine---glycine ligase: purD (NBH00_01125).
5'-Phosphoribosylglycinamide <=> 5'-Phosphoribosyl-N-formylglycinamide. 10-Formyltetrahydrofolate + 5'-Phosphoribosylglycinamide <=> Tetrahydrofolate + 5'-Phosphoribosyl-N-formylglycinamide (R04325, EC 2.1.2.2). Catalysed by phosphoribosylglycinamide formyltransferase 1: purN (NBH00_01205).
5'-Phosphoribosyl-N-formylglycinamide <=> 2-(Formamido)-N1-(5'-phosphoribosyl)acetamidine. ATP + 5'-Phosphoribosyl-N-formylglycinamide + L-Glutamine + H2O <=> ADP + Orthophosphate + 2-(Formamido)-N1-(5'-phosphoribosyl)acetamidine + L-Glutamate (R04463, EC 6.3.5.3). Catalysed by phosphoribosylformylglycinamidine synthase subunit PurS: purS (NBH00_01165); phosphoribosylformylglycinamidine synthase subunit PurQ / glutaminase: purQ; phosphoribosylformylglycinamidine synthase subunit PurL: purL (NBH00_01175).
2-(Formamido)-N1-(5'-phosphoribosyl)acetamidine <=> Aminoimidazole ribotide. ATP + 2-(Formamido)-N1-(5'-phosphoribosyl)acetamidine <=> ADP + Orthophosphate + Aminoimidazole ribotide (R04208, EC 6.3.3.1). Catalysed by phosphoribosylformylglycinamidine cyclo-ligase: purM (NBH00_00490).
5-Carboxyamino-1-(5-phospho-D-ribosyl)imidazole <=> 1-(5-Phospho-D-ribosyl)-5-amino-4-imidazolecarboxylate (R07405, EC 5.4.99.18). Catalysed by 5-(carboxyamino)imidazole ribonucleotide mutase: purE (NBH00_01130).
1-(5-Phospho-D-ribosyl)-5-amino-4-imidazolecarboxylate <=> 1-(5'-Phosphoribosyl)-5-amino-4-(N-succinocarboxamide)-imidazole. ATP + 1-(5-Phospho-D-ribosyl)-5-amino-4-imidazolecarboxylate + L-Aspartate <=> ADP + Orthophosphate + 1-(5'-Phosphoribosyl)-5-amino-4-(N-succinocarboxamide)-imidazole (R04591, EC 6.3.2.6). Catalysed by phosphoribosylaminoimidazole-succinocarboxamide synthase: NBH00_01160.
1-(5'-Phosphoribosyl)-5-amino-4-(N-succinocarboxamide)-imidazole <=> 1-(5'-Phosphoribosyl)-5-amino-4-imidazolecarboxamide. 1-(5'-Phosphoribosyl)-5-amino-4-(N-succinocarboxamide)-imidazole <=> Fumarate + 1-(5'-Phosphoribosyl)-5-amino-4-imidazolecarboxamide (R04559, EC 4.3.2.2). Catalysed by adenylosuccinate lyase: purB (NBH00_01135).
1-(5'-Phosphoribosyl)-5-amino-4-imidazolecarboxamide <=> 1-(5'-Phosphoribosyl)-5-formamido-4-imidazolecarboxamide. 10-Formyltetrahydrofolate + 1-(5'-Phosphoribosyl)-5-amino-4-imidazolecarboxamide <=> Tetrahydrofolate + 1-(5'-Phosphoribosyl)-5-formamido-4-imidazolecarboxamide (R04560, EC 2.1.2.3). Catalysed by phosphoribosylaminoimidazolecarboxamide formyltransferase / IMP cyclohydrolase: purH.
5'-Phosphoribosylglycinamide <=> 5'-Phosphoribosyl-N-formylglycinamide. Formate + ATP + 5'-Phosphoribosylglycinamide <=> ADP + Orthophosphate + 5'-Phosphoribosyl-N-formylglycinamide (R06974, EC 6.3.1.21). Catalysed by phosphoribosylglycinamide formyltransferase 2: purT (NBH00_22755).
(2S,3S)-3-Hydroxy-2-methylbutanoyl-CoA <=> 2-Methylacetoacetyl-CoA. (2S,3S)-3-Hydroxy-2-methylbutanoyl-CoA + NAD+ <=> 2-Methylacetoacetyl-CoA + NADH + H+ (R04203, EC 1.1.1.35). Catalysed by 3-hydroxyacyl-CoA dehydrogenase / enoyl-CoA hydratase / 3-hydroxybutyryl-CoA epimerase: NBH00_04375.
(2S,3S)-3-Hydroxy-2-methylbutanoyl-CoA <=> 2-Methylbut-2-enoyl-CoA. (2S,3S)-3-Hydroxy-2-methylbutanoyl-CoA <=> 2-Methylbut-2-enoyl-CoA + H2O (R04204, EC 4.2.1.17). Catalysed by enoyl-CoA hydratase: NBH00_01270, NBH00_03305, NBH00_08380; 3-hydroxyacyl-CoA dehydrogenase / enoyl-CoA hydratase / 3-hydroxybutyryl-CoA epimerase: NBH00_04375.
2-Octaprenyl-6-methoxy-1,4-benzoquinone <=> 2-Octaprenyl-3-methyl-6-methoxy-1,4-benzoquinone. 2-Octaprenyl-6-methoxy-1,4-benzoquinone + S-Adenosyl-L-methionine <=> 2-Octaprenyl-3-methyl-6-methoxy-1,4-benzoquinone + S-Adenosyl-L-homocysteine (R04990). Catalysed by demethylmenaquinone methyltransferase / 2-methoxy-6-polyprenyl-1,4-benzoquinol methylase: ubiE.
2-Octaprenyl-3-methyl-5-hydroxy-6-methoxy-1,4-benzoquinone <=> Ubiquinone-8. 2-Octaprenyl-3-methyl-5-hydroxy-6-methoxy-1,4-benzoquinone + S-Adenosyl-L-methionine <=> Ubiquinone-8 + S-Adenosyl-L-homocysteine (R05614, EC 2.1.1.64). Catalysed by 2-polyprenyl-6-hydroxyphenyl methylase / 3-demethylubiquinone-9 3-methyltransferase: NBH00_15155.
dTDP-6-deoxy-beta-L-talose <=> dTDP-L-rhamnose (R10279, EC 5.1.3.25). Catalysed by dTDP-L-rhamnose 4-epimerase: NBH00_11635.
Very-long-chain acyl-CoA <=> Very-long-chain alpha-carboxyacyl-CoA. ATP + Very-long-chain acyl-CoA + HCO3- <=> ADP + Orthophosphate + Very-long-chain alpha-carboxyacyl-CoA (R13256, EC 6.4.1.-). Catalysed by acetyl-CoA/propionyl-CoA/long-chain acyl-CoA carboxylase, biotin carboxylase, biotin carboxyl carrier protein: NBH00_01945.
Bilirubin <=> Biliverdin. Bilirubin + Oxidised coenzyme F420-(gamma-Glu)n <=> Biliverdin + Reduced coenzyme F420-(gamma-Glu)n (R12481, EC 1.3.98.-). Catalysed by F420H(2)-dependent biliverdin reductase: NBH00_07655.
Links Very-long-chain acyl-[acyl-carrier protein] and Very-long-chain trans-2-enoyl-[acyl-carrier protein]. Very-long-chain acyl-[acyl-carrier protein] + NAD+ <=> Very-long-chain trans-2-enoyl-[acyl-carrier protein] + NADH + H+ (R13265, EC 1.3.1.118). Catalysed by meromycolic acid enoyl-[acyl-carrier protein] reductase: fabI.
UDP-glucose <=> D-Glucose 1-phosphate. UTP + D-Glucose 1-phosphate <=> Diphosphate + UDP-glucose (R00289, EC 2.7.7.9). Catalysed by UTP--glucose-1-phosphate uridylyltransferase: NBH00_06460, NBH00_10495.
D-Fructose <=> D-Fructose 6-phosphate. ATP + D-Fructose <=> ADP + D-Fructose 6-phosphate (R00760, EC 2.7.1.4). Catalysed by fructokinase: NBH00_01045.
Sucrose <=> D-Fructose. Sucrose + H2O <=> D-Fructose + D-Glucose (R00801, EC 3.2.1.20). Catalysed by alpha-glucosidase: NBH00_07020.
UDP-glucose <=> alpha,alpha'-Trehalose 6-phosphate. UDP-glucose + alpha-D-Glucose 6-phosphate <=> UDP + alpha,alpha'-Trehalose 6-phosphate (R02737, EC 2.4.1.15). Catalysed by trehalose 6-phosphate synthase: NBH00_24860.
alpha,alpha'-Trehalose 6-phosphate <=> alpha,alpha-Trehalose. alpha,alpha'-Trehalose 6-phosphate + H2O <=> alpha,alpha-Trehalose + Orthophosphate (R02778, EC 3.1.3.12). Catalysed by trehalose 6-phosphate phosphatase: otsB (NBH00_24320).
Prephytoene diphosphate <=> all-trans-Phytoene + Diphosphate (R07270, EC 2.5.1.32). Catalysed by 15-cis-phytoene synthase: NBH00_03945, NBH00_13780.
Enzyme N6-(dihydrolipoyl)lysine + NAD+ <=> Enzyme N6-(lipoyl)lysine + NADH + H+ (R07618, EC 1.8.1.4). Catalysed by dihydrolipoyl dehydrogenase: lpdA.
Long-chain acyl-[acyl-carrier protein] + NAD+ <=> Long-chain trans-2-enoyl-[acyl-carrier protein] + NADH + H+ (R13261, EC 1.3.1.118). Catalysed by meromycolic acid enoyl-[acyl-carrier protein] reductase: fabI.

Other genes on the map
NBH00_13345: pyruvate, phosphate dikinase [K01006; EC 2.7.9.1]
ppdK (NBH00_14600): pyruvate, phosphate dikinase [K01006; EC 2.7.9.1]
NBH00_20660: pyruvate, phosphate dikinase [K01006; EC 2.7.9.1]
plsX (NBH00_17245): phosphate acyltransferase PlsX [K03621; EC 2.3.1.274]
NBH00_07170: hydrolase [K12251; EC 3.5.1.53]

Modules complete in this genome
Lysine biosynthesis, DAP aminotransferase pathway, aspartate => lysine (M00527)
Valine/isoleucine biosynthesis, pyruvate => valine / 2-oxobutanoate => isoleucine (M00019)
Cysteine biosynthesis, serine => cysteine (M00021)
Shikimate pathway, phosphoenolpyruvate + erythrose-4P => chorismate (M00022)
Riboflavin biosynthesis, plants and bacteria, GTP => riboflavin/FMN/FAD (M00125)
C10-C20 isoprenoid biosynthesis, bacteria (M00364)
Pantothenate biosynthesis, valine/L-aspartate => pantothenate (M00119)
Threonine biosynthesis, aspartate => homoserine => threonine (M00018)
C5 isoprenoid biosynthesis, non-mevalonate pathway (M00096)
Lycopene biosynthesis, geranylgeranyl-PP => lycopene (M00097)
Leucine biosynthesis, 2-oxoisovalerate => 2-oxoisocaproate (M00432)
dTDP-L-Rha biosynthesis, Glc-1P => dTDP-L-Rha (M00793)

Related pathways
Glycolysis / Gluconeogenesis; Citrate cycle (TCA cycle); Pentose phosphate pathway; Ascorbate and aldarate metabolism; Ubiquinone and other terpenoid-quinone biosynthesis; Arginine biosynthesis; Purine metabolism; Alanine, aspartate and glutamate metabolism; Glycine, serine and threonine metabolism; Monobactam biosynthesis; Cysteine and methionine metabolism; Valine, leucine and isoleucine degradation; Valine, leucine and isoleucine biosynthesis; Lysine biosynthesis; Carbapenem biosynthesis; Histidine metabolism; Tryptophan metabolism; Phenylalanine, tyrosine and tryptophan biosynthesis; Novobiocin biosynthesis; Cyanoamino acid metabolism; Starch and sucrose metabolism; Streptomycin biosynthesis; Polyketide sugar unit biosynthesis; Acarbose and validamycin biosynthesis; Glycerophospholipid metabolism; alpha-Linolenic acid metabolism; Glyoxylate and dicarboxylate metabolism; Butanoate metabolism; Riboflavin metabolism; Pantothenate and CoA biosynthesis; Porphyrin metabolism; Terpenoid backbone biosynthesis; Carotenoid biosynthesis; Biosynthesis of various plant secondary metabolites; Biosynthesis of vancomycin group antibiotics
